A KEGG organism pathway
Organism: Leptotrichia sp. oral taxon 847 (Prokaryotes > Bacteria > Fusobacteriota > Leptotrichia)
Projected from a reference pathway through KEGG orthologs, so not all of it need apply to this organism.
Only part of this genome's gene assignments is listed here.

Reaction sequence 1 (genes listed for only part of it):
1) 5-Phospho-alpha-D-ribose 1-diphosphate + L-Glutamine => 5-Phosphoribosylamine. 5-Phosphoribosylamine + Diphosphate + L-Glutamate <=> L-Glutamine + 5-Phospho-alpha-D-ribose 1-diphosphate + H2O (R01072, EC 2.4.2.14). Catalysed by amidophosphoribosyltransferase: AXF11_01615.
2) 5-Phosphoribosylamine => 5'-Phosphoribosylglycinamide. ATP + 5-Phosphoribosylamine + Glycine <=> ADP + Orthophosphate + 5'-Phosphoribosylglycinamide (R04144, EC 6.3.4.13). Catalysed by phosphoribosylamine---glycine ligase: AXF11_01575.
3) 5'-Phosphoribosylglycinamide => 5'-Phosphoribosyl-N-formylglycinamide. 10-Formyltetrahydrofolate + 5'-Phosphoribosylglycinamide <=> Tetrahydrofolate + 5'-Phosphoribosyl-N-formylglycinamide (R04325, EC 2.1.2.2). Catalysed by phosphoribosylglycinamide formyltransferase 1: AXF11_01600.
4) 5'-Phosphoribosyl-N-formylglycinamide => 2-(Formamido)-N1-(5'-phosphoribosyl)acetamidine. ATP + 5'-Phosphoribosyl-N-formylglycinamide + L-Glutamine + H2O <=> ADP + Orthophosphate + 2-(Formamido)-N1-(5'-phosphoribosyl)acetamidine + L-Glutamate (R04463, EC 6.3.5.3). Catalysed by phosphoribosylformylglycinamidine synthase: AXF11_01630.
5) 2-(Formamido)-N1-(5'-phosphoribosyl)acetamidine => Aminoimidazole ribotide. ATP + 2-(Formamido)-N1-(5'-phosphoribosyl)acetamidine <=> ADP + Orthophosphate + Aminoimidazole ribotide (R04208, EC 6.3.3.1). Catalysed by phosphoribosylformylglycinamidine cyclo-ligase: AXF11_01605.
6) Aminoimidazole ribotide => 5-Carboxyamino-1-(5-phospho-D-ribosyl)imidazole. Reaction R07404.
7) 5-Carboxyamino-1-(5-phospho-D-ribosyl)imidazole <=> 1-(5-Phospho-D-ribosyl)-5-amino-4-imidazolecarboxylate (R07405, EC 5.4.99.18). Catalysed by 5-(carboxyamino)imidazole ribonucleotide mutase: AXF11_01625.
8) 1-(5-Phospho-D-ribosyl)-5-amino-4-imidazolecarboxylate <=> 1-(5'-Phosphoribosyl)-5-amino-4-(N-succinocarboxamide)-imidazole. ATP + 1-(5-Phospho-D-ribosyl)-5-amino-4-imidazolecarboxylate + L-Aspartate <=> ADP + Orthophosphate + 1-(5'-Phosphoribosyl)-5-amino-4-(N-succinocarboxamide)-imidazole (R04591, EC 6.3.2.6). Catalysed by phosphoribosylaminoimidazole-succinocarboxamide synthase: AXF11_01620.
9) 1-(5'-Phosphoribosyl)-5-amino-4-(N-succinocarboxamide)-imidazole <=> 1-(5'-Phosphoribosyl)-5-amino-4-imidazolecarboxamide. 1-(5'-Phosphoribosyl)-5-amino-4-(N-succinocarboxamide)-imidazole <=> Fumarate + 1-(5'-Phosphoribosyl)-5-amino-4-imidazolecarboxamide (R04559, EC 4.3.2.2). Catalysed by adenylosuccinate lyase: AXF11_02870.
10) 1-(5'-Phosphoribosyl)-5-amino-4-imidazolecarboxamide => 1-(5'-Phosphoribosyl)-5-formamido-4-imidazolecarboxamide. 10-Formyltetrahydrofolate + 1-(5'-Phosphoribosyl)-5-amino-4-imidazolecarboxamide <=> Tetrahydrofolate + 1-(5'-Phosphoribosyl)-5-formamido-4-imidazolecarboxamide (R04560, EC 2.1.2.3). Catalysed by phosphoribosylaminoimidazolecarboxamide formyltransferase / IMP cyclohydrolase: AXF11_01585.
11) 1-(5'-Phosphoribosyl)-5-formamido-4-imidazolecarboxamide <=> IMP. IMP + H2O <=> 1-(5'-Phosphoribosyl)-5-formamido-4-imidazolecarboxamide (R01127, EC 3.5.4.10). Catalysed by phosphoribosylaminoimidazolecarboxamide formyltransferase / IMP cyclohydrolase: AXF11_01585.

Reaction sequence 2 (genes listed for only part of it):
1) IMP => Xanthosine 5'-phosphate. IMP + NAD+ + H2O <=> Xanthosine 5'-phosphate + NADH + H+ (R01130, EC 1.1.1.205). Catalysed by IMP dehydrogenase: AXF11_07720.
2) Xanthosine 5'-phosphate => GMP. ATP + Xanthosine 5'-phosphate + Ammonia <=> AMP + Diphosphate + GMP (R01230, EC 6.3.5.2). Catalysed by GMP synthase (glutamine-hydrolysing): guaA (AXF11_03310). Alternatively: ATP + Xanthosine 5'-phosphate + L-Glutamine + H2O <=> AMP + Diphosphate + GMP + L-Glutamate (R01231, EC 6.3.5.2). Catalysed by GMP synthase (glutamine-hydrolysing): guaA.
3) GMP <=> GDP. ATP + GMP <=> ADP + GDP (R00332, EC 2.7.4.8). Catalysed by guanylate kinase: gmk (AXF11_07910).
4) GDP <=> GTP. Reaction R00330.

Reaction sequence 3 (genes listed for only part of it):
1) AMP => IMP. Reaction R00181.
2) IMP => Inosine. IMP + H2O <=> Inosine + Orthophosphate (R01126, EC 3.1.3.5). Catalysed by 5'-nucleotidase / UDP-sugar diphosphatase: AXF11_06025.
3) From the substrate of step 1: AMP => Adenosine. AMP + H2O <=> Adenosine + Orthophosphate (R00183, EC 3.1.3.5). Catalysed by 5'-nucleotidase / UDP-sugar diphosphatase: AXF11_06025.
4) Adenosine => Inosine. Adenosine + H2O <=> Inosine + Ammonia (R01560, EC 3.5.4.4). Catalysed by purine-nucleoside/S-methyl-5'-thioadenosine phosphorylase / adenosine deaminase: AXF11_07090.
5) Inosine <=> Hypoxanthine. Inosine + Orthophosphate <=> Hypoxanthine + alpha-D-Ribose 1-phosphate (R01863, EC 2.4.2.1). Catalysed by purine-nucleoside phosphorylase: AXF11_01675; purine-nucleoside/S-methyl-5'-thioadenosine phosphorylase / adenosine deaminase: AXF11_07090.
6) Hypoxanthine => Xanthine. Reaction R01768 or R01769.
7) Xanthine => Urate. Reaction R02103 or R02107.

Reaction sequence 4 (genes listed for only part of it):
1) IMP => N6-(1,2-Dicarboxyethyl)-AMP. GTP + IMP + L-Aspartate <=> GDP + Orthophosphate + N6-(1,2-Dicarboxyethyl)-AMP (R01135, EC 6.3.4.4). Catalysed by adenylosuccinate synthase: AXF11_02885.
2) N6-(1,2-Dicarboxyethyl)-AMP => AMP. N6-(1,2-Dicarboxyethyl)-AMP <=> Fumarate + AMP (R01083, EC 4.3.2.2). Catalysed by adenylosuccinate lyase: AXF11_02870.
3) AMP <=> ADP. ATP + AMP <=> 2 ADP (R00127, EC 2.7.4.3). Catalysed by adenylate kinase: AXF11_04740.
4) ADP <=> ATP. Reaction R00331.

Reaction sequence 5 (genes listed for only part of it):
1) GMP => Guanosine. GMP + H2O <=> Guanosine + Orthophosphate (R01227, EC 3.1.3.5). Catalysed by 5'-nucleotidase / UDP-sugar diphosphatase: AXF11_06025.
2) Guanosine <=> Guanine. Guanosine + Orthophosphate <=> Guanine + alpha-D-Ribose 1-phosphate (R02147, EC 2.4.2.1). Catalysed by purine-nucleoside phosphorylase: AXF11_01675; purine-nucleoside/S-methyl-5'-thioadenosine phosphorylase / adenosine deaminase: AXF11_07090.
3) Guanine => Xanthine. Reaction R01676.
4) Xanthine => Urate. Reaction R02103 or R02107.

Further reactions:
* D-Ribose 5-phosphate => 5-Phospho-alpha-D-ribose 1-diphosphate. ATP + D-Ribose 5-phosphate <=> AMP + 5-Phospho-alpha-D-ribose 1-diphosphate (R01049, EC 2.7.6.1). Catalysed by ribose-phosphate pyrophosphokinase: AXF11_05840, AXF11_06375.
* 1-(5'-Phosphoribosyl)-5-amino-4-imidazolecarboxamide <=> 5-Amino-4-imidazolecarboxyamide. 1-(5'-Phosphoribosyl)-5-amino-4-imidazolecarboxamide + Diphosphate <=> 5-Amino-4-imidazolecarboxyamide + 5-Phospho-alpha-D-ribose 1-diphosphate (R04378, EC 2.4.2.7). Catalysed by adenine phosphoribosyltransferase: AXF11_03560.
* Hypoxanthine => IMP. IMP + Diphosphate <=> Hypoxanthine + 5-Phospho-alpha-D-ribose 1-diphosphate (R01132, EC 2.4.2.8). Catalysed by hypoxanthine phosphoribosyltransferase: AXF11_00200.
* Adenine <=> Deoxyadenosine. Deoxyadenosine + Orthophosphate <=> Adenine + 2-Deoxy-D-ribose 1-phosphate (R02557, EC 2.4.2.1). Catalysed by purine-nucleoside phosphorylase: AXF11_01675.
* dAMP <=> dADP. ATP + dAMP <=> ADP + dADP (R01547, EC 2.7.4.3). Catalysed by adenylate kinase: AXF11_04740.
* dAMP <=> Deoxyadenosine. dAMP + H2O <=> Deoxyadenosine + Orthophosphate (R02088, EC 3.1.3.5). Catalysed by 5'-nucleotidase / UDP-sugar diphosphatase: AXF11_06025.
* Deoxyinosine <=> Hypoxanthine. Deoxyinosine + Orthophosphate <=> Hypoxanthine + 2-Deoxy-D-ribose 1-phosphate (R02748, EC 2.4.2.1). Catalysed by purine-nucleoside phosphorylase: AXF11_01675.
* AMP <=> Adenine. AMP + Diphosphate <=> Adenine + 5-Phospho-alpha-D-ribose 1-diphosphate (R00190, EC 2.4.2.7). Catalysed by adenine phosphoribosyltransferase: AXF11_03560.
* Adenosine <=> Adenine. Adenosine + Orthophosphate <=> Adenine + alpha-D-Ribose 1-phosphate (R01561, EC 2.4.2.1). Catalysed by purine-nucleoside phosphorylase: AXF11_01675; purine-nucleoside/S-methyl-5'-thioadenosine phosphorylase / adenosine deaminase: AXF11_07090.
* Xanthine => Xanthosine 5'-phosphate. Xanthosine 5'-phosphate + Diphosphate <=> Xanthine + 5-Phospho-alpha-D-ribose 1-diphosphate (R02142, EC 2.4.2.8). Catalysed by hypoxanthine phosphoribosyltransferase: AXF11_00200.
* Xanthosine 5'-phosphate => Xanthosine. Xanthosine 5'-phosphate + H2O <=> Xanthosine + Orthophosphate (R02719, EC 3.1.3.5). Catalysed by 5'-nucleotidase / UDP-sugar diphosphatase: AXF11_06025.
* Xanthosine <=> Xanthine. Xanthosine + Orthophosphate <=> Xanthine + alpha-D-Ribose 1-phosphate (R02297, EC 2.4.2.1). Catalysed by purine-nucleoside phosphorylase: AXF11_01675.
* ADP => dADP. dADP + Thioredoxin disulfide + H2O <=> Thioredoxin + ADP (R02017, EC 1.17.4.1). Catalysed by ribonucleoside-diphosphate reductase alpha chain: AXF11_00860; ribonucleoside-diphosphate reductase beta chain: AXF11_00830.
* ATP => dATP. ATP + Formate <=> dATP + CO2 + H2O (R11634, EC 1.1.98.6). Catalysed by ribonucleoside-triphosphate reductase (formate): AXF11_03860.
* Guanine => GMP. GMP + Diphosphate <=> Guanine + 5-Phospho-alpha-D-ribose 1-diphosphate (R01229, EC 2.4.2.8). Catalysed by hypoxanthine phosphoribosyltransferase: AXF11_00200.
* GDP => dGDP. dGDP + Thioredoxin disulfide + H2O <=> GDP + Thioredoxin (R02019, EC 1.17.4.1). Catalysed by ribonucleoside-diphosphate reductase alpha chain: AXF11_00860; ribonucleoside-diphosphate reductase beta chain: AXF11_00830.
* dGTP => dGMP. dGTP + H2O <=> dGMP + Diphosphate (R01855, EC 3.6.1.-). Catalysed by XTP/dITP diphosphohydrolase: AXF11_07665.
* dGMP <=> Deoxyguanosine. dGMP + H2O <=> Deoxyguanosine + Orthophosphate (R01968, EC 3.1.3.5). Catalysed by 5'-nucleotidase / UDP-sugar diphosphatase: AXF11_06025.
* dGMP <=> dGDP. ATP + dGMP <=> ADP + dGDP (R02090, EC 2.7.4.8). Catalysed by guanylate kinase: gmk.
* N6-Succino-2-amino-2'-deoxyadenylate => dZMP. N6-Succino-2-amino-2'-deoxyadenylate <=> dZMP + Fumarate (R12851, EC 4.3.2.2). Catalysed by adenylosuccinate lyase: AXF11_02870.
* dZMP => dZDP. dZMP + ATP <=> dZDP + ADP (R12852, EC 2.7.4.8). Catalysed by guanylate kinase: gmk.
* Deoxyguanosine <=> Guanine. Deoxyguanosine + Orthophosphate <=> Guanine + 2-Deoxy-D-ribose 1-phosphate (R01969, EC 2.4.2.1). Catalysed by purine-nucleoside phosphorylase: AXF11_01675.
* GTP => Guanosine 3'-diphosphate 5'-triphosphate. ATP + GTP <=> AMP + Guanosine 3'-diphosphate 5'-triphosphate (R00429, EC 2.7.6.5). Catalysed by GTP diphosphokinase / guanosine-3',5'-bis(diphosphate) 3'-diphosphatase: AXF11_03455.
* Guanosine 3',5'-bis(diphosphate) <=> GDP. Guanosine 3',5'-bis(diphosphate) + H2O <=> GDP + Diphosphate (R00336, EC 3.1.7.2). Catalysed by GTP diphosphokinase / guanosine-3',5'-bis(diphosphate) 3'-diphosphatase: AXF11_03455.
* GTP => dGTP. GTP + Formate <=> dGTP + CO2 + H2O (R11633, EC 1.1.98.6). Catalysed by ribonucleoside-triphosphate reductase (formate): AXF11_03860.
* ITP => IMP. ITP + H2O <=> IMP + Diphosphate (R00720, EC 3.6.1.66). Catalysed by XTP/dITP diphosphohydrolase: AXF11_07665.
* ADP-ribose => D-Ribose 5-phosphate. ADP-ribose + H2O <=> AMP + D-Ribose 5-phosphate (R01054, EC 3.6.1.13, 3.6.1.-). Catalysed by ADP-ribose diphosphatase: AXF11_00725.
* alpha-D-Ribose 1-phosphate <=> D-Ribose 5-phosphate (R01057, EC 5.4.2.2, 5.4.2.7). Catalysed by phosphoglucomutase: AXF11_06965; phosphopentomutase: AXF11_03335.
* XTP => Xanthosine 5'-phosphate. XTP + H2O <=> Xanthosine 5'-phosphate + Diphosphate (R02720, EC 3.6.1.66). Catalysed by XTP/dITP diphosphohydrolase: AXF11_07665.
* dITP => 2'-Deoxyinosine 5'-phosphate. dITP + H2O <=> 2'-Deoxyinosine 5'-phosphate + Diphosphate (R03531, EC 3.6.1.66). Catalysed by XTP/dITP diphosphohydrolase: AXF11_07665.
* 2',3'-Cyclic AMP => 3'-AMP. 2',3'-Cyclic AMP + H2O <=> 3'-AMP (R03537, EC 3.1.4.16). Catalysed by 2',3'-cyclic-nucleotide 2'-phosphodiesterase / 3'-nucleotidase: AXF11_06055; 2',3'-cyclic-nucleotide 2'-phosphodiesterase: AXF11_09030.
* 3'-AMP => Adenosine. 3'-AMP + H2O <=> Adenosine + Orthophosphate (R01562, EC 3.1.3.6). Catalysed by 2',3'-cyclic-nucleotide 2'-phosphodiesterase / 3'-nucleotidase: AXF11_06055.
* 2',3'-Cyclic GMP => Guanosine 3'-phosphate. 2',3'-Cyclic GMP + H2O <=> Guanosine 3'-phosphate (R05135, EC 3.1.4.16). Catalysed by 2',3'-cyclic-nucleotide 2'-phosphodiesterase / 3'-nucleotidase: AXF11_06055; 2',3'-cyclic-nucleotide 2'-phosphodiesterase: AXF11_09030.
* Guanosine 3'-phosphate => Guanosine. Guanosine 3'-phosphate + H2O <=> Guanosine + Orthophosphate (R02148, EC 3.1.3.6). Catalysed by 2',3'-cyclic-nucleotide 2'-phosphodiesterase / 3'-nucleotidase: AXF11_06055.
* Sulfate => Adenylyl sulfate. ATP + Sulfate <=> Diphosphate + Adenylyl sulfate (R00529, EC 2.7.7.4). Catalysed by sulfate adenylyltransferase subunit 2: AXF11_03235.

This pathway is Purine metabolism - Leptotrichia sp. oral taxon 847.
KEGG pathway lot00230
Class: Metabolism > Nucleotide metabolism

Modules complete in this genome:
* PRPP biosynthesis, ribose-5P => PRPP (M00005)
